Cysteine Metabolism in Gordonia terrae 3612
Subsystem of EMBL GEMs Gordonia terrae 3612, a genome-scale metabolic model of Gordonia terrae 3612. It holds 11 reactions and 18 genes.
The model file names no subsystems; reactions are grouped by the subsystem or pathway that their identifiers have in BiGG, VMH, KEGG or MetaCyc, so a group may be only a fragment of its pathway.

1. Alanyl aminopeptidase (cys-gly), EC 3.4.13.18
   Cys-Gly + H2O => L-Cysteine + Glycine  (cytosol)
   Genes: WP_004019283.1 or pepN or BCM27_RS15725

2. Cysteine synthase  Thiosulfate, EC 2.5.1.47, 2.5.1.49, 4.2.99.8
   O-Acetyl-L-serine + Reduced thioredoxin + Thiosulfate <=> Acetate + L-Cysteine + H+ + Sulfite + Oxidized thioredoxin  (cytosol)

3. Cysteine Desulfhydrase, EC 4.4.1.8
   L-Cysteine + H2O => Hydrogen sulfide + Ammonium + Pyruvate  (cytosol)
   Genes: BCM27_RS10300

4. Cysteine synthase, EC 2.5.1.65
   O-Acetyl-L-serine + Hydrogen sulfide => Acetate + L-Cysteine + H+  (cytosol)
   Genes: BCM27_RS13560 or BCM27_RS10205 or cds1

5. Cysteine desulfurase
   L-Cysteine => L-Alanine + Sulfur  (cytosol)
   Genes: WP_004019283.1

6. Sulfite reductase  NADPH2, EC 1.8.1.2
   5 H+ + 3 NADPH + Sulfite => 3 H2O + Hydrogen sulfide + 3 NADP+  (cytosol)
   Genes: BCM27_RS04625

7. Sulfate adenyltransferase, EC 2.7.7.4
   ATP + GTP + H2O + Sulfate => Adenosine 5'-phosphosulfate + GDP + Phosphate + Diphosphate  (cytosol)
   Genes: tuf or (WP_004023142.1 and cysC)

8. Adenylyl-sulfate kinase, EC 2.7.1.25
   Adenosine 5'-phosphosulfate + ATP => ADP + H+ + 3'-Phosphoadenylyl sulfate  (cytosol)
   Genes: BCM27_RS06345 or (WP_004023142.1 and cysC)

9. Phosphoadenylyl-sulfate reductase (thioredoxin), EC 1.8.4.8
   3'-Phosphoadenylyl sulfate + Reduced thioredoxin => 2 H+ + Adenosine 3',5'-bisphosphate + Sulfite + Oxidized thioredoxin  (cytosol)
   Genes: BCM27_RS16220 or WP_033203573.1

10. 3',5'-bisphosphate nucleotidase, EC 3.1.3.7
   H2O + Adenosine 3',5'-bisphosphate => AMP + Phosphate  (cytosol)
   Genes: BCM27_RS07200 or surE or BCM27_RS05185

11. Serine O-acetyltransferase, EC 2.3.1.30
   Acetyl-CoA + L-Serine <=> O-Acetyl-L-serine + CoA  (cytosol)
   Genes: BCM27_RS12295

Genes: BCM27_RS06345, WP_004023142.1, cysC, WP_004019283.1, pepN, BCM27_RS15725, BCM27_RS07200, surE, BCM27_RS05185, BCM27_RS10300, BCM27_RS13560, BCM27_RS10205, cds1, BCM27_RS16220, WP_033203573.1, tuf, BCM27_RS12295, BCM27_RS04625